AGORA2 Escherichia coli P0302293 4: Pyrimidine synthesis
Organism: Escherichia coli P0302293 4
23 reactions and 17 genes.

reaction | equation | compartment | EC | gene rule | PMID
Carbamoyl-Phosphate Synthase (Glutamine-Hydrolysing) | 2 ATP + L-glutamine + H2O + Bicarbonate → 2 ADP + Carbamoyl phosphate + L-glutamate + 2 H+ + phosphate | cytosol | 6.3.5.5 | 1116075.3.294_4.peg or 1116075.3.295_1.peg | -
aspartate carbamoyltransferase | L-aspartate + Carbamoyl phosphate → N-Carbamoyl-L-aspartate + H+ + phosphate | cytosol | 2.1.3.2 | 1116075.3.5039_5.peg | -
Dihydroorotase | (S)-dihydroorotate + H2O ⇌ N-Carbamoyl-L-aspartate + H+ | cytosol | 3.5.2.3 | 1116075.3.1350_6.peg | -
CTP Synthase (Glutamine) | ATP + L-glutamine + H2O + UTP → ADP + CTP + L-glutamate + 2 H+ + phosphate | cytosol | 6.3.4.2 | 1116075.3.3382_19.peg | -
dihydoorotic acid dehydrogenase (quinone8) | (S)-dihydroorotate + Ubiquinone-8 → Orotate + Ubiquinol-8 | cytosol | 1.3.5.2 | 1116075.3.1233_7.peg | -
Orotidine-5-phosphate pyrophosphate phosphoribosyltransferase | Orotate + 5-Phospho-alpha-D-ribose 1-diphosphate → Orotidine 5-phosphate + Diphosphate | cytosol | 2.4.2.10 | 1116075.3.4420_13.peg | -
Orotidine-5-Phosphate Decarboxylase | H+ + Orotidine 5-phosphate → CO2 + UMP | cytosol | 4.1.1.23 | 1116075.3.1659_14.peg | -
dihydroorotic acid (menaquinone-8) | (S)-dihydroorotate + Menaquinone 8 → Menaquinol 8 + Orotate | cytosol | 1.3.5.2 | 1116075.3.1233_7.peg | -
Uridine Kinase (ATP:Uridine) | ATP + Uridine → ADP + H+ + UMP | cytosol | 2.7.1.213, 2.7.1.48 | ECP03022934_RS12890 | -
cytidine kinase (dCTP:Cytidine) | Cytidine + dCTP → CMP + dCDP + H+ | cytosol | 2.7.1.48 | ECP03022934_RS12890 | -
cytidine kinase (dUTP:Cytidine) | Cytidine + dUTP → CMP + dUDP + H+ | cytosol | 2.7.1.48 | ECP03022934_RS12890 | -
cytidine kinase (dATP:Cytidine) | Cytidine + dATP → CMP + dADP + H+ | cytosol | 2.7.1.48 | ECP03022934_RS12890 | -
cytidine kinase (dGTP:Cytidine) | Cytidine + dGTP → CMP + dGDP + H+ | cytosol | 2.7.1.48 | ECP03022934_RS12890 | -
cytidine kinase (dTTP:Cytidine) | Cytidine + dTTP → CMP + dTDP + H+ | cytosol | 2.7.1.48 | ECP03022934_RS12890 | -
uridine kinase (GTP:Uridine) | GTP + Uridine → GDP + H+ + UMP | cytosol | 2.7.1.48 | ECP03022934_RS12890 | -
uridine kinase (ITP:Uridine) | ITP(3-) + Uridine → H+ + IDP(3-) + UMP | cytosol | 2.7.1.48 | ECP03022934_RS12890 | -
uridine kinase (UTP:Uridine) | Uridine + UTP → H+ + UDP + UMP | cytosol | 2.7.1.48 | ECP03022934_RS12890 | -
uridine kinase (dCTP:Uridine) | dCTP + Uridine → dCDP + H+ + UMP | cytosol | 2.7.1.48 | ECP03022934_RS12890 | -
uridine kinase (dUTP:Uridine) | dUTP + Uridine → dUDP + H+ + UMP | cytosol | 2.7.1.48 | ECP03022934_RS12890 | -
uridine kinase (dATP:Uridine) | dATP + Uridine → dADP + H+ + UMP | cytosol | 2.7.1.48 | ECP03022934_RS12890 | -
uridine kinase (dGTP:Uridine) | dGTP + Uridine → dGDP + H+ + UMP | cytosol | 2.7.1.48 | ECP03022934_RS12890 | -
uridine kinase (dTTP:Uridine) | dTTP + Uridine → dTDP + H+ + UMP | cytosol | 2.7.1.48 | ECP03022934_RS12890 | -
yUMP synthetase | alpha-D-Ribose 5-phosphate + uracil ⇌ H2O + Pseudouridine 5-phosphate | cytosol | 4.2.1.70 | (ECP03022934_RS19970 and ECP03022934_RS14125) or (ECP03022934_RS06990 and ECP03022934_RS07690 and ECP03022934_RS01680 and ECP03022934_RS13490 and ECP03022934_RS16210 and ECP03022934_RS08355) | -